Generated by homology with MetaCyc database (JunGeng/Microbiota-D3): ppGpp biosynthesis
Organism: Acidaminococcus intestini
4 reactions and 2 genes.

1. guanosine 3'-diphosphate 5'-triphosphate 3'-diphosphatase (RXN0-6427), EC 3.1.7.2
   pppGpp + H2O => GTP + diphosphate + H+  (system)
   Genes: WP_014128245.1
   Evidence: PMID 365225

2. GDP diphosphokinase;GDP pyrophosphokinase (GDPPYPHOSKIN-RXN), EC 2.7.6.5
   ATP + GDP => AMP + ppGpp  (system)
   Genes: WP_014128245.1

3. guanosine-3',5'-bis(diphosphate) 3'-diphosphatase (PPGPPSYN-RXN), EC 3.1.7.2
   ppGpp + H2O => GDP + diphosphate + H+  (system)
   Genes: WP_014128245.1

4. GDP kinase (GDPKIN-RXN), EC 2.7.4.6
   ATP + GDP => ADP + GTP  (system)
   Genes: NQ562_RS10130 [WP_009015368.1]